A KEGG organism pathway
Organism: Herbaspirillum seropedicae SmR1 (Prokaryotes > Bacteria > Betaproteobacteria > Herbaspirillum) (part 2 of 3)
Derived from the reference map by orthology, which does not show that the pathway is active here.

## Reaction sequence 14
7. meso-2,6-Diaminoheptanedioate <=> L-Lysine. meso-2,6-Diaminoheptanedioate <=> L-Lysine + CO2 (R00451, EC 4.1.1.20). Catalysed by diaminopimelate decarboxylase: lysA (Hsero_0191), lysA (Hsero_2728).

## Reaction sequence 15 (genes listed for only part of it)
1. D-Glucose 1-phosphate <=> ADP-glucose. Reaction R00948. No gene is listed for this step.
2. ADP-glucose <=> Amylose. ADP-glucose + Amylose <=> ADP + Amylose (R02421, EC 2.4.1.21). Catalysed by starch synthase: glgA (Hsero_2504).
3. Amylose <=> Starch (R02110, EC 2.4.1.18). Catalysed by 1,4-alpha-glucan branching enzyme: Hsero_2327, glgB (Hsero_2503).
4. Starch <=> Maltodextrin. Starch + n H2O <=> (n+1) Maltodextrin (R11261, EC 3.2.1.68). Catalysed by isoamylase: glgX (Hsero_2502).
5. Maltodextrin <=> 1-alpha-D-[(1->4)-alpha-D-Glucosyl](n-1)-alpha-D-glucopyranoside (R01824, EC 5.4.99.15). Catalysed by (1->4)-alpha-D-glucan 1-alpha-D-glucosylmutase: treY (Hsero_2499).
6. 1-alpha-D-[(1->4)-alpha-D-Glucosyl](n-1)-alpha-D-glucopyranoside <=> alpha,alpha-Trehalose. 1-alpha-D-[(1->4)-alpha-D-Glucosyl](n-1)-alpha-D-glucopyranoside + H2O <=> alpha,alpha-Trehalose + Maltodextrin (R11256, EC 3.2.1.141). Catalysed by maltooligosyltrehalose trehalohydrolase: treZ (Hsero_2501).

## Reaction sequence 16 (genes listed for only part of it)
1. Ammonia <=> L-Glutamine. Reaction R00253. No gene is listed for this step.
2. L-Glutamine <=> Carbamoyl phosphate. 2 ATP + L-Glutamine + HCO3- + H2O <=> 2 ADP + Orthophosphate + L-Glutamate + Carbamoyl phosphate (R00575, EC 6.3.5.5). Catalysed by carbamoyl-phosphate synthase large subunit: carB (Hsero_1379); carbamoyl-phosphate synthase small subunit: carA (Hsero_1378).
3. Carbamoyl phosphate <=> L-Citrulline. Carbamoyl phosphate + L-Ornithine <=> Orthophosphate + L-Citrulline (R01398, EC 2.1.3.3). Catalysed by ornithine carbamoyltransferase: argF (Hsero_1429).
4. L-Citrulline <=> N-(L-Arginino)succinate. ATP + L-Citrulline + L-Aspartate <=> AMP + Diphosphate + N-(L-Arginino)succinate (R01954, EC 6.3.4.5). Catalysed by argininosuccinate synthase: argG (Hsero_1428).
5. N-(L-Arginino)succinate <=> L-Arginine. N-(L-Arginino)succinate <=> Fumarate + L-Arginine (R01086, EC 4.3.2.1). Catalysed by argininosuccinate lyase: argH (Hsero_2929).
6. L-Arginine <=> CO2 + Ammonia. Reaction R13308. No gene is listed for this step.

## Reaction sequence 17 (genes listed for only part of it)
1. D-Glucose 1-phosphate <=> dTDP-glucose. Reaction R02328. No gene is listed for this step.
2. dTDP-glucose <=> dTDP-4-oxo-6-deoxy-D-glucose. dTDP-glucose <=> dTDP-4-oxo-6-deoxy-D-glucose + H2O (R06513, EC 4.2.1.46). Catalysed by dTDP-glucose 4,6-dehydratase: rfbB (Hsero_4410).
3. dTDP-4-oxo-6-deoxy-D-glucose <=> dTDP-4-dehydro-beta-L-rhamnose (R06514, EC 5.1.3.13). Catalysed by dTDP-4-dehydrorhamnose 3,5-epimerase: rfbC (Hsero_4411).
4. dTDP-4-dehydro-beta-L-rhamnose <=> dTDP-L-rhamnose. dTDP-L-rhamnose + NADP+ <=> dTDP-4-dehydro-beta-L-rhamnose + NADPH + H+ (R02777, EC 1.1.1.133). Catalysed by dTDP-4-dehydrorhamnose reductase: rfbD (Hsero_4218), Hsero_4372.

## Reaction sequence 18 (genes listed for only part of it)
1. Dimethylallyl diphosphate + Isopentenyl diphosphate <=> Geranyl diphosphate. Dimethylallyl diphosphate + Isopentenyl diphosphate <=> Diphosphate + Geranyl diphosphate (R01658, EC 2.5.1.1). Catalysed by farnesyl diphosphate synthase: ispA (Hsero_3832).
2. Geranyl diphosphate + Isopentenyl diphosphate <=> trans,trans-Farnesyl diphosphate. Geranyl diphosphate + Isopentenyl diphosphate <=> Diphosphate + trans,trans-Farnesyl diphosphate (R02003, EC 2.5.1.10). Catalysed by farnesyl diphosphate synthase: ispA.
3. trans,trans-Farnesyl diphosphate + Isopentenyl diphosphate <=> Geranylgeranyl diphosphate. Reaction R02061. No gene is listed for this step.

## Further reactions
3-Oxo-OPC8-CoA <=> OPC6-CoA. OPC6-CoA + Acetyl-CoA <=> CoA + 3-Oxo-OPC8-CoA (R07891, EC 2.3.1.16). Catalysed by acetyl-CoA acyltransferase: phbA (Hsero_0256).
3-Oxo-OPC6-CoA <=> OPC4-CoA. OPC4-CoA + Acetyl-CoA <=> CoA + 3-Oxo-OPC6-CoA (R07895, EC 2.3.1.16). Catalysed by acetyl-CoA acyltransferase: phbA.
3-Oxo-OPC4-CoA <=> (+)-7-Isojasmonic acid CoA. (+)-7-Isojasmonic acid CoA + Acetyl-CoA <=> CoA + 3-Oxo-OPC4-CoA (R07899, EC 2.3.1.16). Catalysed by acetyl-CoA acyltransferase: phbA.
Geranylgeranyl diphosphate <=> Prephytoene diphosphate. 2 Geranylgeranyl diphosphate <=> Diphosphate + Prephytoene diphosphate (R02065, EC 2.5.1.32). Catalysed by 15-cis-phytoene synthase: crtB (Hsero_2592).
Prephytoene diphosphate <=> 15-cis-Phytoene. Prephytoene diphosphate <=> Diphosphate + 15-cis-Phytoene (R04218, EC 2.5.1.32). Catalysed by 15-cis-phytoene synthase: crtB.
Acetyl-CoA <=> Acetoacetyl-CoA. 2 Acetyl-CoA <=> CoA + Acetoacetyl-CoA (R00238, EC 2.3.1.16, 2.3.1.9). Catalysed by acetyl-CoA C-acetyltransferase: phbA2 (Hsero_0239), atoB (Hsero_0926), paaJ (Hsero_3820), paaJ (Hsero_4008); acetyl-CoA acyltransferase: phbA.
(S)-3-Hydroxy-3-methylglutaryl-CoA <=> (R)-Mevalonate. (R)-Mevalonate + CoA + 2 NAD+ <=> (S)-3-Hydroxy-3-methylglutaryl-CoA + 2 NADH + 2 H+ (R02081, EC 1.1.1.88). Catalysed by hydroxymethylglutaryl-CoA reductase: mvaA (Hsero_3034).
trans-Anhydromevalonate 5-phosphate <=> Isopentenyl phosphate. trans-Anhydromevalonate 5-phosphate <=> Isopentenyl phosphate + CO2 (R12895, EC 4.1.1.126). Catalysed by flavin prenyltransferase: ubiX.
2-Phosphoglycolate <=> Glycolate. 2-Phosphoglycolate + H2O <=> Glycolate + Orthophosphate (R01334, EC 3.1.3.18). Catalysed by phosphoglycolate phosphatase: gph (Hsero_1887), gph (Hsero_3891).
Glycolate + Oxygen <=> Glyoxylate + Hydrogen peroxide (R00475, EC 1.1.3.15). Catalysed by glycolate dehydrogenase FAD-linked subunit: glcD (Hsero_3827); glycolate dehydrogenase FAD-binding subunit: glcE (Hsero_3826); glycolate dehydrogenase iron-sulfur subunit: glcF (Hsero_3825).
Glyoxylate + L-Glutamate <=> 2-Oxoglutarate + Glycine. Glycine + 2-Oxoglutarate <=> Glyoxylate + L-Glutamate (R00372, EC 2.6.1.-). Catalysed by 2-aminoadipate transaminase: Hsero_1813.
Glycine <=> L-Serine. 5,10-Methylenetetrahydrofolate + Glycine + H2O <=> Tetrahydrofolate + L-Serine (R00945, EC 2.1.2.1). Catalysed by glycine hydroxymethyltransferase: glyA (Hsero_1223).
Hydroxypyruvate <=> D-Glycerate. D-Glycerate + NAD+ <=> Hydroxypyruvate + NADH + H+ (R01388, EC 1.1.1.81). Catalysed by glyoxylate/hydroxypyruvate/2-ketogluconate reductase: Hsero_1501, Hsero_1631; glyoxylate/hydroxypyruvate reductase: serA (Hsero_1127), serA (Hsero_2486).
Hydroxypyruvate <=> D-Glycerate. D-Glycerate + NADP+ <=> Hydroxypyruvate + NADPH + H+ (R01392, EC 1.1.1.79, 1.1.1.81). Catalysed by glyoxylate/hydroxypyruvate/2-ketogluconate reductase: Hsero_1501, Hsero_1631; glyoxylate/hydroxypyruvate reductase: serA.
Glycine <=> Ammonia. Glycine + Tetrahydrofolate + NAD+ <=> 5,10-Methylenetetrahydrofolate + Ammonia + CO2 + NADH + H+ (R01221, EC 1.4.1.27). Catalysed by dihydrolipoyl dehydrogenase: lpdA (Hsero_1455), lpdA (Hsero_2967); glycine cleavage system H protein: gcvH (Hsero_1572).
Demethylmenaquinol <=> Menaquinol. Demethylmenaquinol + S-Adenosyl-L-methionine <=> Menaquinol + S-Adenosyl-L-homocysteine (R09736, EC 2.1.1.163). Catalysed by demethylmenaquinone methyltransferase / 2-methoxy-6-polyprenyl-1,4-benzoquinol methylase: ubiE.
D-Fructose 6-phosphate <=> D-Mannose 6-phosphate. D-Mannose 6-phosphate <=> D-Fructose 6-phosphate (R00772, EC 5.3.1.8). Catalysed by mannose-1-phosphate guanylyltransferase / mannose-6-phosphate isomerase: epsQ (Hsero_2001).
D-Mannose 6-phosphate <=> D-Mannose 1-phosphate (R01818, EC 5.4.2.8). Catalysed by phosphomannomutase / phosphoglucomutase: cpsG (Hsero_0472).
D-Mannose 1-phosphate <=> GDP-mannose. GTP + D-Mannose 1-phosphate <=> Diphosphate + GDP-mannose (R00885, EC 2.7.7.13). Catalysed by mannose-1-phosphate guanylyltransferase / mannose-6-phosphate isomerase: epsQ.
Uroporphyrinogen III <=> Precorrin 2. 2 S-Adenosyl-L-methionine + Uroporphyrinogen III <=> 2 S-Adenosyl-L-homocysteine + Precorrin 2 (R03194, EC 2.1.1.107). Catalysed by uroporphyrin-III C-methyltransferase: cysG (Hsero_3104); uroporphyrin-III C-methyltransferase: hemX (Hsero_2922).
Anthraniloyl-CoA <=> 2-Methylquinolin-4-ol. Anthraniloyl-CoA + 2 Malonyl-CoA <=> 2-Methylquinolin-4-ol + 3 CO2 + 3 CoA (R12049, EC 2.3.1.-). Catalysed by acyl carrier protein: acpP (Hsero_1926), Hsero_3703, Hsero_3704, acpP (Hsero_4209).
Indoleglycerol phosphate <=> Indole. Indoleglycerol phosphate <=> Indole + D-Glyceraldehyde 3-phosphate (R02340, EC 4.2.1.20). Catalysed by tryptophan synthase alpha chain: trpA; tryptophan synthase beta chain: trpB.
L-Methionine <=> S-Adenosyl-L-methionine. Orthophosphate + Diphosphate + S-Adenosyl-L-methionine <=> ATP + L-Methionine + H2O (R00177, EC 2.5.1.6). Catalysed by S-adenosylmethionine synthetase: metK (Hsero_4290).
L-4-Hydroxyphenylglycine + L-Arginine + L-Serine <=> Nocardicin G. 5 ATP + 3 L-4-Hydroxyphenylglycine + L-Arginine + L-Serine + H2O <=> 5 AMP + 5 Diphosphate + Nocardicin G + L-4-Hydroxyphenylglycyl-L-arginine (R10880). Catalysed by MbtH protein: Hsero_2339.
L-Serine <=> O-Acetyl-L-serine. L-Serine + Acetyl-CoA <=> O-Acetyl-L-serine + CoA (R00586, EC 2.3.1.30). Catalysed by serine O-acetyltransferase: cysE (Hsero_1580), cysE (Hsero_1864), cysE (Hsero_2009), cysE (Hsero_2335).
N6-Hydroxy-L-lysine <=> N6-Acetyl-N6-hydroxy-L-lysine. Acetyl-CoA + N6-Hydroxy-L-lysine <=> CoA + N6-Acetyl-N6-hydroxy-L-lysine (R03168, EC 2.3.1.102). Catalysed by acetyl CoA:N6-hydroxylysine acetyl transferase: Hsero_2347.
Prephenate <=> L-Arogenate. Oxaloacetate + L-Arogenate <=> L-Aspartate + Prephenate (R01731, EC 2.6.1.57). Catalysed by aromatic-amino-acid transaminase: tyrB.
L-Arogenate <=> L-Phenylalanine. L-Arogenate <=> L-Phenylalanine + H2O + CO2 (R00691, EC 4.2.1.51, 4.2.1.91). Catalysed by cyclohexadienyl dehydratase: pheC; chorismate mutase / prephenate dehydratase: Hsero_3693.
L-Glutamate + L-Cysteine => gamma-L-Glutamyl-L-cysteine. ATP + L-Glutamate + L-Cysteine <=> ADP + Orthophosphate + gamma-L-Glutamyl-L-cysteine (R00894, EC 6.3.2.2). Catalysed by glutamate---cysteine ligase: gshA (Hsero_0086), gshA (Hsero_1452).
L-Histidine => Hercynine. L-Histidine + 3 S-Adenosyl-L-methionine + H+ <=> Hercynine + 3 S-Adenosyl-L-homocysteine (R01169, EC 2.1.1.44). Catalysed by L-histidine Nalpha-methyltransferase: Hsero_3436.
trans,trans-Farnesyl diphosphate <=> di-trans,poly-cis-Undecaprenyl diphosphate. trans,trans-Farnesyl diphosphate + 8 Isopentenyl diphosphate <=> di-trans,poly-cis-Undecaprenyl diphosphate + 8 Diphosphate (R06447, EC 2.5.1.31). Catalysed by undecaprenyl diphosphate synthase: uppS (Hsero_2182).
trans,trans-Farnesyl diphosphate <=> all-trans-Octaprenyl diphosphate. trans,trans-Farnesyl diphosphate + 5 Isopentenyl diphosphate <=> all-trans-Octaprenyl diphosphate + 5 Diphosphate (R09248, EC 2.5.1.90). Catalysed by octaprenyl-diphosphate synthase: ispB (Hsero_0363).
S-Farnesyl protein <=> Protein C-terminal S-farnesyl-L-cysteine. S-Farnesyl protein + H2O <=> Protein C-terminal S-farnesyl-L-cysteine + Peptide (R09845, EC 3.4.24.84). Catalysed by STE24 endopeptidase: Hsero_1433.
Acyl-carrier protein + Malonyl-CoA <=> Malonyl-[acyl-carrier protein]. Malonyl-CoA + Acyl-carrier protein <=> CoA + Malonyl-[acyl-carrier protein] (R01626, EC 2.3.1.39). Catalysed by [acyl-carrier-protein] S-malonyltransferase: fabD (Hsero_1924), fabD (Hsero_2678).
Acetyl-CoA <=> Malonyl-CoA. ATP + Acetyl-CoA + HCO3- <=> ADP + Orthophosphate + Malonyl-CoA (R00742, EC 6.4.1.2). Catalysed by acetyl-CoA carboxylase, biotin carboxylase subunit: accC (Hsero_0388), accC (Hsero_4113); acetyl-CoA carboxylase carboxyl transferase subunit alpha: accA (Hsero_1872); acetyl-CoA carboxylase carboxyl transferase subunit beta: accD (Hsero_3290); acetyl-CoA carboxylase biotin carboxyl carrier protein: accB (Hsero_0389), accB (Hsero_4112).
Acetaldehyde <=> Acetate. Acetaldehyde + NAD+ + H2O <=> Acetate + NADH + H+ (R00710, EC 1.2.1.3). Catalysed by aldehyde dehydrogenase (NAD+): Hsero_0960, Hsero_1022, betB (Hsero_1138), Hsero_2254.
Acetate <=> Acetyl-CoA. ATP + Acetate + CoA <=> AMP + Diphosphate + Acetyl-CoA (R00235, EC 6.2.1.1). Catalysed by acetyl-CoA synthetase: acs (Hsero_0019), acs (Hsero_0924), acs (Hsero_1545).
Propanoyl-CoA + Acetyl-CoA <=> 2-Methylacetoacetyl-CoA. Propanoyl-CoA + Acetyl-CoA <=> CoA + 2-Methylacetoacetyl-CoA (R00927, EC 2.3.1.16). Catalysed by acetyl-CoA acyltransferase: phbA.
cis-beta-D-Glucosyl-2-hydroxycinnamate <=> cis-2-Hydroxycinnamate. cis-beta-D-Glucosyl-2-hydroxycinnamate + H2O <=> cis-2-Hydroxycinnamate + D-Glucose (R04998, EC 3.2.1.21). Catalysed by beta-glucosidase: bglX (Hsero_4783).
Acetaldehyde <=> Acetate. Acetaldehyde + NADP+ + H2O <=> Acetate + NADPH + H+ (R00711, EC 1.2.1.-). Catalysed by aldehyde dehydrogenase: exaC (Hsero_1896).
Malonyl-CoA <=> Dodecanoyl-[acyl-carrier protein]. Malonyl-CoA + Acetyl-CoA <=> Dodecanoyl-[acyl-carrier protein] (R11671). Catalysed by 3-oxoacyl-[acyl-carrier protein] reductase: fabG (Hsero_1348), fabG (Hsero_1925), tsaC (Hsero_2253), fabG (Hsero_2803), phaB (Hsero_3315), fabG (Hsero_3715), fabG (Hsero_3816), Hsero_3897; enoyl-[acyl-carrier protein] reductase I: fabI (Hsero_2406), fabI (Hsero_3424); [acyl-carrier-protein] S-malonyltransferase: fabD.
4-Hydroxybenzoyl-CoA <=> 4-Hydroxybenzoate. 4-Hydroxybenzoyl-CoA + H2O <=> 4-Hydroxybenzoate + CoA (R01301, EC 3.1.2.23). Catalysed by 4-hydroxybenzoyl-CoA thioesterase: Hsero_4010.
Pyruvate <=> Phosphoenolpyruvate. ATP + Pyruvate + H2O <=> AMP + Phosphoenolpyruvate + Orthophosphate (R00199, EC 2.7.9.2). Catalysed by pyruvate, water dikinase: ppsA (Hsero_2195).
Pyruvate <=> Phosphoenolpyruvate. ATP + Pyruvate <=> ADP + Phosphoenolpyruvate (R00200, EC 2.7.1.40). Catalysed by pyruvate kinase: pykA (Hsero_0671).
Pyruvate <=> Acetyl-CoA. Pyruvate + CoA + NAD+ <=> Acetyl-CoA + CO2 + NADH + H+ (R00209, EC 1.2.1.104). Catalysed by pyruvate dehydrogenase E1 component: aceE (Hsero_1453), aceE1 (Hsero_3978); dihydrolipoyl dehydrogenase: lpdA; pyruvate dehydrogenase E2 component (dihydrolipoyllysine-residue acetyltransferase): aceF (Hsero_1454).
Oxaloacetate <=> Phosphoenolpyruvate. GTP + Oxaloacetate <=> GDP + Phosphoenolpyruvate + CO2 (R00431, EC 4.1.1.32). Catalysed by phosphoenolpyruvate carboxykinase (GTP): pckA (Hsero_4312).
Oxaloacetate <=> Phosphoenolpyruvate. ITP + Oxaloacetate <=> IDP + Phosphoenolpyruvate + CO2 (R00726, EC 4.1.1.32). Catalysed by phosphoenolpyruvate carboxykinase (GTP): pckA.
4-Coumarate <=> 4-Hydroxystyrene. 4-Coumarate <=> 4-Hydroxystyrene + CO2 (R02952, EC 4.1.1.102). Catalysed by flavin prenyltransferase: ubiX.
Sinapyl alcohol <=> Syringyl lignin (R03919, EC 1.11.1.21). Catalysed by catalase-peroxidase: katG (Hsero_1242).
Dopamine <=> 3,4-Dihydroxyphenylacetaldehyde. Dopamine + H2O + Oxygen <=> 3,4-Dihydroxyphenylacetaldehyde + Ammonia + Hydrogen peroxide (R04300, EC 1.4.3.21). Catalysed by primary-amine oxidase: tynA (Hsero_3531).
L-Tyrosine <=> 3-(4-Hydroxyphenyl)pyruvate. L-Tyrosine + 2-Oxoglutarate <=> 3-(4-Hydroxyphenyl)pyruvate + L-Glutamate (R00734, EC 2.6.1.57, 2.6.1.9). Catalysed by histidinol-phosphate aminotransferase: hisC; aromatic-amino-acid transaminase: tyrB.
Coniferyl alcohol <=> Guaiacyl lignin (R02596, EC 1.11.1.21). Catalysed by catalase-peroxidase: katG.
4-Coumaryl alcohol <=> p-Hydroxyphenyl lignin (R04007, EC 1.11.1.21). Catalysed by catalase-peroxidase: katG.
Dimethylallyl diphosphate <=> tRNA containing 6-isopentenyladenosine. Dimethylallyl diphosphate + tRNA adenine <=> Diphosphate + tRNA containing 6-isopentenyladenosine (R01122, EC 2.5.1.75). Catalysed by tRNA dimethylallyltransferase: miaA (Hsero_0833).
Dimethylallyl diphosphate <=> 1-Hydroxy-2-methyl-2-butenyl 4-diphosphate. Dimethylallyl diphosphate + 2 Oxidized ferredoxin + H2O <=> 1-Hydroxy-2-methyl-2-butenyl 4-diphosphate + 2 Reduced ferredoxin + 2 H+ (R08210, EC 1.17.7.4). Catalysed by 4-hydroxy-3-methylbut-2-en-1-yl diphosphate reductase: lytB.
Menaquinone <=> Menaquinol. Menaquinone + H+ + NADH <=> Menaquinol + NAD+ (R02964, EC 1.6.5.2). Catalysed by NAD(P)H dehydrogenase (quinone): wrbA (Hsero_3306), wrbA (Hsero_3573).
Phylloquinol <=> Phylloquinone. Phylloquinone + NADH + H+ <=> Phylloquinol + NAD+ (R03816, EC 1.6.5.2). Catalysed by NAD(P)H dehydrogenase (quinone): wrbA.
Diacetyl <=> (S)-Acetoin. Diacetyl + NADH + H+ <=> (S)-Acetoin + NAD+ (R09078, EC 1.1.1.304). Catalysed by meso-butanediol dehydrogenase / (S,S)-butanediol dehydrogenase / diacetyl reductase: Hsero_2475.
L-Valine <=> 3-Methyl-2-oxobutanoic acid. L-Valine + Pyruvate <=> 3-Methyl-2-oxobutanoic acid + L-Alanine (R01215, EC 2.6.1.66). Catalysed by alanine-synthesizing transaminase: aspC (Hsero_2093).
2-Oxoglutarate <=> Succinyl-CoA. 2-Oxoglutarate + CoA + NAD+ <=> Succinyl-CoA + CO2 + NADH + H+ (R08549, EC 1.2.1.105). Catalysed by 2-oxoglutarate dehydrogenase E1 component: sucA (Hsero_2969); dihydrolipoyl dehydrogenase: lpdA; 2-oxoglutarate dehydrogenase E2 component (dihydrolipoamide succinyltransferase): sucB (Hsero_2968).
L-Glutamate <=> 2-Oxoglutarate. 2 L-Glutamate + NADP+ <=> L-Glutamine + 2-Oxoglutarate + NADPH + H+ (R00114, EC 1.4.1.13). Catalysed by glutamate synthase (NADPH) large chain: gltB (Hsero_3924); glutamate synthase (NADPH) small chain: gltD (Hsero_3923).
L-Glutamate <=> L-Glutamyl 5-phosphate. ATP + L-Glutamate <=> ADP + L-Glutamyl 5-phosphate (R00239, EC 2.7.2.11). Catalysed by glutamate 5-kinase: proB (Hsero_0367).
L-Glutamate <=> N-Acetyl-L-glutamate. Acetyl-CoA + L-Glutamate <=> CoA + N-Acetyl-L-glutamate (R00259, EC 2.3.1.1). Catalysed by glutamate N-acetyltransferase / amino-acid N-acetyltransferase: argJ (Hsero_0349); amino-acid N-acetyltransferase: argA (Hsero_3459).
N-Acetyl-L-glutamate <=> N-Acetyl-L-glutamate 5-phosphate. ATP + N-Acetyl-L-glutamate <=> ADP + N-Acetyl-L-glutamate 5-phosphate (R02649, EC 2.7.2.8). Catalysed by acetylglutamate kinase: argB (Hsero_4301).
Uroporphyrinogen I <=> Coproporphyrinogen I. Uroporphyrinogen I <=> Coproporphyrinogen I + 4 CO2 (R04972, EC 4.1.1.37). Catalysed by uroporphyrinogen decarboxylase: hemE.
Protoporphyrin <=> Magnesium protoporphyrin. ATP + Protoporphyrin + Magnesium cation + H2O <=> ADP + Orthophosphate + Magnesium protoporphyrin + 2 H+ (R03877, EC 6.6.1.1). Catalysed by magnesium chelatase subunit D: chlI (Hsero_2656).
Heme <=> Heme O. Heme + H2O + trans,trans-Farnesyl diphosphate <=> Heme O + Diphosphate (R07411, EC 2.5.1.141). Catalysed by heme o synthase: ctaB (Hsero_4152).
Heme O <=> Heme A. Heme O + H2O + 2 Acceptor <=> Heme A + 2 Reduced acceptor (R07412, EC 1.17.99.9). Catalysed by heme a synthase: ctaA (Hsero_4153).
Heme <=> Biliverdin-IX-delta. Heme + 3 Reduced acceptor + 3 Oxygen <=> Biliverdin-IX-delta + CO + Fe2+ + 3 Acceptor + 3 H2O (R11816, EC 1.14.99.58). Catalysed by heme oxygenase (biliverdin-IX-beta and delta-forming): hemO (Hsero_4544).
3-Phospho-D-glycerate <=> 3-Phospho-D-glyceroyl phosphate. ATP + 3-Phospho-D-glycerate <=> ADP + 3-Phospho-D-glyceroyl phosphate (R01512, EC 2.7.2.3). Catalysed by phosphoglycerate kinase: pgk (Hsero_0670).
3-Phospho-D-glycerate <=> 3-Phosphonooxypyruvate. 3-Phospho-D-glycerate + NAD+ <=> 3-Phosphonooxypyruvate + NADH + H+ (R01513, EC 1.1.1.95). Catalysed by D-3-phosphoglycerate dehydrogenase / 2-oxoglutarate reductase: serA (Hsero_4313), serA (Hsero_4453).
L-Serine <=> Pyruvate. L-Serine <=> Pyruvate + Ammonia (R00220, EC 4.3.1.19). Catalysed by threonine dehydratase: tdcB (Hsero_0052), ilvA (Hsero_1809), ilvA (Hsero_3908).
L-Serine <=> O-Phospho-L-serine. O-Phospho-L-serine + H2O <=> L-Serine + Orthophosphate (R00582, EC 3.1.3.3). Catalysed by phosphoserine phosphatase: serB (Hsero_3024).
O-Phospho-L-serine <=> 3-Phosphonooxypyruvate. O-Phospho-L-serine + 2-Oxoglutarate <=> 3-Phosphonooxypyruvate + L-Glutamate (R04173, EC 2.6.1.52). Catalysed by phosphoserine aminotransferase: serC (Hsero_3694).
L-Cystathionine <=> L-Homocysteine. L-Cystathionine + H2O <=> L-Homocysteine + Ammonia + Pyruvate (R01286, EC 4.4.1.13). Catalysed by cysteine-S-conjugate beta-lyase: metC (Hsero_2990).
L-Homocysteine <=> L-Methionine. 5-Methyltetrahydrofolate + L-Homocysteine <=> Tetrahydrofolate + L-Methionine (R00946, EC 2.1.1.13). Catalysed by 5-methyltetrahydrofolate--homocysteine methyltransferase: metH (Hsero_4349).
2-(2'-Methylthio)ethylmalic acid <=> 3-(2'-Methylthio)ethylmalic acid (R08620, EC 4.2.1.170). Catalysed by 3-isopropylmalate/(R)-2-methylmalate dehydratase large subunit: leuC.
2-Oxo-5-methylthiopentanoic acid <=> Homomethionine. 2-Oxo-5-methylthiopentanoic acid + L-Amino acid <=> Homomethionine + 2-Oxo acid (R08622, EC 2.6.1.-). Catalysed by branched-chain amino acid aminotransferase: ilvE.
L-Homocysteine <=> L-Methionine. 5-Methyltetrahydropteroyltri-L-glutamate + L-Homocysteine <=> Tetrahydropteroyltri-L-glutamate + L-Methionine (R04405, EC 2.1.1.14). Catalysed by 5-methyltetrahydropteroyltriglutamate--homocysteine methyltransferase: metE (Hsero_0560).
D-Glycerate <=> 2-Phospho-D-glycerate. D-Glycerate + ATP <=> 2-Phospho-D-glycerate + ADP (R08572, EC 2.7.1.165). Catalysed by glycerate 2-kinase: Hsero_2012.
2-Phospho-D-glycerate <=> Phosphoenolpyruvate. 2-Phospho-D-glycerate <=> Phosphoenolpyruvate + H2O (R00658, EC 4.2.1.11). Catalysed by enolase 1/2/3: eno (Hsero_2770).
2-Phospho-D-glycerate <=> 3-Phospho-D-glycerate (R01518, EC 5.4.2.11). Catalysed by 2,3-bisphosphoglycerate-dependent phosphoglycerate mutase: gpmA (Hsero_0163); 2,3-bisphosphoglycerate-dependent phosphoglycerate mutase: gpmB (Hsero_0410).
Ammonia <=> L-Glutamine. L-Glutamine + H2O <=> L-Glutamate + Ammonia (R00256, EC 3.5.1.2, 3.5.1.38, 6.3.5.5). Catalysed by glutaminase: glsA (Hsero_0827); carbamoyl-phosphate synthase large subunit: carB; carbamoyl-phosphate synthase small subunit: carA; glutamin-(asparagin-)ase: ansB (Hsero_1444).
L-Proline <=> (S)-1-Pyrroline-5-carboxylate. L-Proline + NAD+ <=> (S)-1-Pyrroline-5-carboxylate + NADH + H+ (R01248, EC 1.5.1.2). Catalysed by pyrroline-5-carboxylate reductase: proC (Hsero_3802).
L-Proline <=> (S)-1-Pyrroline-5-carboxylate. L-Proline + NADP+ <=> (S)-1-Pyrroline-5-carboxylate + NADPH + H+ (R01251, EC 1.5.1.2). Catalysed by pyrroline-5-carboxylate reductase: proC.
L-Proline <=> (S)-1-Pyrroline-5-carboxylate. L-Proline + Quinone <=> (S)-1-Pyrroline-5-carboxylate + Hydroquinone (R01253, EC 1.5.5.2). Catalysed by RHH-type transcriptional regulator, proline utilization regulon repressor / proline dehydrogenase / delta 1-pyrroline-5-carboxylate dehydrogenase: putA (Hsero_0181).
ATP + Glycerol <=> ADP + sn-Glycerol 3-phosphate (R00847, EC 2.7.1.30). Catalysed by glycerol kinase: glpK (Hsero_0973).
Links D-Glyceraldehyde and D-Glycerate. D-Glyceraldehyde + NAD+ + H2O <=> D-Glycerate + NADH + H+ (R01752, EC 1.2.1.3). Catalysed by aldehyde dehydrogenase (NAD+): Hsero_0960, Hsero_1022, betB, Hsero_2254.
Links Triacylglycerol and 1,2-Diacyl-sn-glycerol. Triacylglycerol + H2O <=> 1,2-Diacyl-sn-glycerol + Fatty acid (R02250, EC 3.1.1.3). Catalysed by triacylglycerol lipase: Hsero_1730.
Phosphatidate <=> CDP-diacylglycerol. CDP-diacylglycerol + H2O <=> CMP + Phosphatidate (R01797, EC 3.6.1.26). Catalysed by CDP-diacylglycerol pyrophosphatase: cdh (Hsero_0296).
CDP-diacylglycerol <=> Phosphatidylserine. CDP-diacylglycerol + L-Serine <=> CMP + Phosphatidylserine (R01800, EC 2.7.8.8). Catalysed by CDP-diacylglycerol---serine O-phosphatidyltransferase: pssA (Hsero_1741).
Phosphatidylserine <=> Phosphatidylethanolamine. Phosphatidylserine <=> Phosphatidylethanolamine + CO2 (R02055, EC 4.1.1.65). Catalysed by phosphatidylserine decarboxylase: psd (Hsero_1740).
Phosphatidylethanolamine <=> Phosphatidate. Phosphatidylethanolamine + H2O <=> Ethanolamine + Phosphatidate (R02051, EC 3.1.4.4). Catalysed by phospholipase D1/2: cls (Hsero_2476).
Phosphatidate <=> CDP-diacylglycerol. CTP + Phosphatidate <=> Diphosphate + CDP-diacylglycerol (R01799, EC 2.7.7.41). Catalysed by phosphatidate cytidylyltransferase: cdsA (Hsero_0076), cdsA (Hsero_2183).
Phosphatidylcholine <=> Phosphatidate. Phosphatidylcholine + H2O <=> Phosphatidate + Choline (R01310, EC 3.1.4.4). Catalysed by phospholipase D1/2: cls.
Phosphatidate <=> 1-Acyl-sn-glycerol 3-phosphate. Phosphatidate + CoA <=> 1-Acyl-sn-glycerol 3-phosphate + Acyl-CoA (R02241, EC 2.3.1.51). Catalysed by 1-acyl-sn-glycerol-3-phosphate acyltransferase: plsC (Hsero_0470), plsC (Hsero_0714).
Phosphatidylcholine <=> 1,2-Diacyl-sn-glycerol. Phosphatidylcholine + H2O <=> 1,2-Diacyl-sn-glycerol + Choline phosphate (R01312, EC 3.1.4.3). Catalysed by phospholipase C: plcN (Hsero_2607).

The pathway described above: Biosynthesis of secondary metabolites - Herbaspirillum seropedicae SmR1
KEGG pathway hse01110
